# Mismatch repair - Amycolatopsis sp. TNS106
KEGG pathway amys03430
Organism: Amycolatopsis sp. TNS106 (Prokaryotes > Bacteria > Actinomycetota > Amycolatopsis)
Genes are placed on KEGG's reference pathway by orthology. The organism may not use every step.
Only part of this genome's gene assignments is listed here.
Class: Genetic Information Processing > Replication and repair

Genes
- holA (CVV72_19060): DNA polymerase III subunit delta [K02340; EC 2.7.7.7]
